One subsystem of 2702.98 (emmamglass/bacterialvaginosis_interactions), a genome-scale metabolic model of Gardnerella vaginalis: 8 reactions and 7 genes.
The model file names no subsystems; reactions are grouped by the subsystem or pathway that their identifiers have in BiGG, VMH, KEGG or MetaCyc, so a group may be only a fragment of its pathway.
The model names genes by KEGG entries, such as slac:SKTS_14590. These are probably homologs, not this organism's own genes.

reaction | equation | compartment | EC | gene rule | PMID
Udp-N-Acetylmuramoyl-L-Alanyl-D-Glutamyl-L-Lysine:Alanyl-D-Alanine Ligase (Adp-Forming) | UDP-N-acetylmuramoyl-L-alanyl-D-glutamyl-L-lysine + ATP + Ala-Ala <=> UDP-N-acetylmuramoyl-L-alanyl-D-glutamyl-L-lysyl-D-alanyl-D-alanine + ADP + Phosphate + H+ | cytosol | 6.3.2.10 | slac:SKTS_14590 or gvh:HMPREF9231_1087 | -
Undecaprenyl-diphosphate phosphohydrolase | Bactoprenyl diphosphate + H2O => Phosphate + 2 H+ + Undecaprenylphosphate | cytosol | 3.6.1.27 | sgg:SGGBAA2069_c17470 or avc:NCTC10951_01946 | -
Udpmurac(Oyl-L-Ala-D-Gamma-Glu-L-Lys-D-Ala-D-Ala):Undecaprenyl-Phosphate Phospho-N-Acetylmuramoyl-Pentapeptide-Transferase | UDPMurAc(oyl-L-Ala-D-gamma-Glu-L-Lys-D-Ala-D-Ala) + Undecaprenylphosphate <=> MurAc(oyl-L-Ala-D-gamma-Glu-L-Lys-D-Ala-D-Ala)-diphospho- undecaprenol + UMP | cytosol | 2.7.8.13 | gvh:HMPREF9231_1086 | -
Udp-N-Acetylmuramoyl-L-Alanyl-Gamma-D-Glutamyl-Meso-2,6-Diaminopimeloyl-D-Alanyl-D-Alanine:Undecaprenyl-Phosphate Phospho-N-Acetylmuramoyl-Pentapeptide-Transferase | Undecaprenylphosphate + UDP-N-acetylmuramoyl-L-alanyl-D-glutamyl-6-carboxy-L-lysyl-D-alanyl- D-alanine <=> UMP + Undecaprenyl-diphospho-N-acetylmuramoyl-L-alanyl-D-glutamyl-meso-2-6-diaminopimeloyl-D-alanyl-D-alanine | cytosol | 2.7.8.13 | gvh:HMPREF9231_1086 | -
Udp-N-Acetyl-D-Glucosamine:Undecaprenyl-Diphospho-N-Acetylmuramoyl-L-Alanyl-Gamma-D-Glutamyl-Meso-2,6-Diaminopimeloyl-D-Alanyl-D-Alanine 4-Beta-N-Acetylglucosaminlytransferase | Undecaprenyl-diphospho-N-acetylmuramoyl-L-alanyl-D-glutamyl-meso-2-6-diaminopimeloyl-D-alanyl-D-alanine + UDP-N-acetylglucosamine <=> Undecaprenyl-diphospho-N-acetylmuramoyl--N-acetylglucosamine-L-ala-D-glu-meso-2-6-diaminopimeloyl-D-ala-D-ala + UDP | cytosol | 2.4.1.227 | gvh:HMPREF9231_1083 or lxy:O159_16300 | -
Udp-N-Acetyl-D-Glucosamine:N-Acetyl-Alpha-D-Muramyl(Oyl-L-Ala-Gamma-D-Glu-L-Lys-D-Ala-D-Ala)-Diphosphoundecaprenol 4-Beta-N-Acetylglucosaminlytransferase | MurAc(oyl-L-Ala-D-gamma-Glu-L-Lys-D-Ala-D-Ala)-diphospho- undecaprenol + UDP-N-acetylglucosamine <=> Undecaprenyl-diphospho-N-acetylmuramoyl-(N-acetylglucosamine)-L-alanyl-gamma-D-glutamyl-L-lysyl-D-alanyl-D-alanine + UDP | cytosol | 2.4.1.227 | gvh:HMPREF9231_1083 or lxy:O159_16300 | -
UDP-N-acetylmuramoyl-L-alanyl-D-glutamate:L-lysine ligase | ATP + L-Lysine + UDP-N-acetylmuramoyl-L-alanyl-D-glutamate => UDP-N-acetylmuramoyl-L-alanyl-gamma-D-glutamyl-L-lysine + ADP + Phosphate + H+ | cytosol | 6.3.2.7 | - | -
UDP-N-acetylmuramoyl-L-alanyl-D-glutamyl-L-lysine:alanyl-D-alanine | ATP + Ala-Ala + UDP-N-acetylmuramoyl-L-alanyl-gamma-D-glutamyl-L-lysine => UDPMurAc(oyl-L-Ala-D-gamma-Glu-L-Lys-D-Ala-D-Ala) + ADP + Phosphate + H+ | cytosol | 6.3.2.10 | - | -

Subsystem: Peptidoglycan biosynthesis